Glycosphingolipid biosynthesis-ganglio series in Homo sapiens
Subsystem of Generic genome-scale metabolic model of Homo sapiens (QuantitativeBiology/ai-hackathon-humangem), a genome-scale metabolic model of Homo sapiens. It holds 37 reactions and 25 genes.

- LacCer pool + UDP-N-acetyl-D-galactosamine => GA2 + H+ + UDP in the cytosol. beta-1,4-N-acetyl-galactosaminyltransferase (LacCer pool) (EC 2.4.1.92), encoded by B4GALNT1.
- GA2 + UDP-galactose => GA1 + H+ + UDP in the cytosol. beta-1,3-galactosyltransferase (GA2) (EC 2.4.1.62), encoded by B3GALT4.
- CMP-N-acetylneuraminate + GA1 => CMP + GM1b + H+ in the cytosol. beta-galactoside alpha-2,3-sialyltransferase (CMP-N-acetylneuraminate) (EC 2.4.3.4), encoded by ST3GAL1 or ST3GAL4 or ST3GAL2.
- CMP-N-acetylneuraminate + GM1b => CMP + GD1c + H+ in the cytosol. ST8 alpha-N-acetyl-neuraminide alpha-2,8-sialyltransferase (CMP-N-acetylneuraminate) (EC 2.4.99.-), encoded by ST8SIA5.
- CMP-N-acetylneuraminate + GM1b => CMP + GD1a + H+ in the cytosol. ST6 N-acetylgalactosaminide alpha-2,6-sialyltransferase (CMP-N-acetylneuraminate) (EC 2.4.99.-, 2.4.3.7), encoded by ST6GALNAC5 or ST6GALNAC4 or ST6GALNAC6 or ST6GALNAC3.
- GD1a + H2O => GM1 + N-acetylneuraminate in the cytosol. exo-alpha-sialidase (GD1a) (EC 3.2.1.18), encoded by NEU2 or NEU3 or NEU4 or NEU1.
- GM1 + H2O => galactose + GM2 in the cytosol. beta-galactosidase (GM1) (EC 3.2.1.23), encoded by LCT and GLB1L and GLB1 and TMPPE.
- GM2 + H2O => GM3 + N-acetylgalactosamine in the cytosol. beta-N-acetylhexosaminidase (GM2) (EC 3.2.1.52), encoded by HEXB or HEXD or HEXA.
- GM3 + H2O => LacCer pool + N-acetylneuraminate in the cytosol. exo-alpha-sialidase (GM3) (EC 3.2.1.18), encoded by NEU2 or NEU3 or NEU4 or NEU1.
- CMP-N-acetylneuraminate + LacCer pool => CMP + GM3 + H+ in the cytosol. ST3 beta-galactoside alpha-2,3-sialyltransferase (CMP-N-acetylneuraminate) (EC 2.4.3.9), encoded by ST3GAL5.
- GM3 + UDP-N-acetyl-D-galactosamine => GM2 + H+ + UDP in the cytosol. beta-1,4-N-acetyl-galactosaminyltransferase (GM3) (EC 2.4.1.92), encoded by B4GALNT1.
- GM2 + UDP-galactose => GM1 + H+ + UDP in the cytosol. beta-1,3-galactosyltransferase (GM2) (EC 2.4.1.62), encoded by B3GALT4.
- CMP-N-acetylneuraminate + GM1 => CMP + GD1a + H+ in the cytosol. beta-galactoside alpha-2,3-sialyltransferase (CMP-N-acetylneuraminate) (EC 2.4.3.4), encoded by ST3GAL1 or ST3GAL4 or ST3GAL2.
- CMP-N-acetylneuraminate + GD1a => CMP + GT1a + H+ in the cytosol. ST8 alpha-N-acetyl-neuraminide alpha-2,8-sialyltransferase (CMP-N-acetylneuraminate) (EC 2.4.99.-), encoded by ST8SIA5.
- CMP-N-acetylneuraminate + GT1a => CMP + GQ1b + H+ in the cytosol. ST8 alpha-N-acetyl-neuraminide alpha-2,8-sialyltransferase (CMP-N-acetylneuraminate) (EC 2.4.3.8), encoded by ST8SIA1.
- GQ1b + H2O => GT1b + N-acetylneuraminate in the cytosol. exo-alpha-sialidase (GQ1b) (EC 3.2.1.18), encoded by NEU2 or NEU3 or NEU4 or NEU1.
- GT1b + H2O => GD1b + N-acetylneuraminate in the cytosol. exo-alpha-sialidase (GT1b) (EC 3.2.1.18), encoded by NEU2 or NEU3 or NEU4 or NEU1.
- CMP-N-acetylneuraminate + GD1b => CMP + GT1b + H+ in the cytosol. beta-galactoside alpha-2,3-sialyltransferase (CMP-N-acetylneuraminate) (EC 2.4.3.4), encoded by ST3GAL1 or ST3GAL4 or ST3GAL2.
- CMP-N-acetylneuraminate + GT1b => CMP + GQ1b + H+ in the cytosol. ST8 alpha-N-acetyl-neuraminide alpha-2,8-sialyltransferase (CMP-N-acetylneuraminate) (EC 2.4.99.-), encoded by ST8SIA5.
- CMP-N-acetylneuraminate + GT1b => CMP + GQ1balpha + H+ in the cytosol. ST6 N-acetylgalactosaminide alpha-2,6-sialyltransferase (CMP-N-acetylneuraminate) (EC 2.4.99.-), encoded by ST6GALNAC6.
- CMP-N-acetylneuraminate + GD1a => CMP + GT1aalpha + H+ in the cytosol. ST6 N-acetylgalactosaminide alpha-2,6-sialyltransferase (CMP-N-acetylneuraminate) (EC 2.4.99.-), encoded by ST6GALNAC6.
- CMP-N-acetylneuraminate + GD1a => CMP + GT1b + H+ in the cytosol. ST8 alpha-N-acetyl-neuraminide alpha-2,8-sialyltransferase (CMP-N-acetylneuraminate) (EC 2.4.3.8), encoded by ST8SIA1.
- CMP-N-acetylneuraminate + GM1 => CMP + GD1b + H+ in the cytosol. ST8 alpha-N-acetyl-neuraminide alpha-2,8-sialyltransferase (CMP-N-acetylneuraminate) (EC 2.4.3.8), encoded by ST8SIA1.
- GM2 + H2O => GA2 + N-acetylneuraminate in the cytosol. exo-alpha-sialidase (GM2) (EC 3.2.1.18), encoded by NEU2 or NEU3 or NEU4 or NEU1.
- GA2 + H2O => LacCer pool + N-acetylgalactosamine in the cytosol. beta-N-acetylhexosaminidase (GA2) (EC 3.2.1.52), encoded by HEXB or HEXD or HEXA.
- LacCer pool + PAPS <=> lactosylceramide sulfate + PAP in the cytosol. galactose-3-O-sulfotransferase (LacCer pool) (EC 2.8.2.11), encoded by GAL3ST1. PMID 1330860, 1330860, 1330860, 1330860.
- CMP-N-acetylneuraminate + GA2 => CMP + GM2 + H+ in the cytosol. lactosylceramide alpha-2,3-sialyltransferase (CMP-N-acetylneuraminate) (EC 2.4.3.9), encoded by ST6GALNAC2 or ST3GAL5.
- CMP-N-acetylneuraminate + GM2 => CMP + GD2 + H+ in the cytosol. ST8 alpha-N-acetyl-neuraminide alpha-2,8-sialyltransferase (CMP-N-acetylneuraminate) (EC 2.4.3.8), encoded by ST8SIA1.
- GD2 + UDP-galactose => GD1b + H+ + UDP in the cytosol. beta-1,3-galactosyltransferase (GD2) (EC 2.4.1.62), encoded by B3GALT4.
- CMP-N-acetylneuraminate + GM3 => CMP + GD3 + H+ in the cytosol. ST8 alpha-N-acetyl-neuraminide alpha-2,8-sialyltransferase (CMP-N-acetylneuraminate) (EC 2.4.3.8), encoded by ST8SIA1.
- GD3 + UDP-N-acetyl-D-galactosamine => GD2 + H+ + UDP in the cytosol. beta-1,4-N-acetyl-galactosaminyltransferase (GD3) (EC 2.4.1.92), encoded by B4GALNT1.
- CMP-N-acetylneuraminate + GD3 => CMP + GT3 + H+ in the cytosol. alpha-N-acetylneuraminate alpha-2,8-sialyltransferase (CMP-N-acetylneuraminate) (EC 2.4.3.8, 2.4.99.-), encoded by ST8SIA5 or ST8SIA1.
- GT3 + UDP-N-acetyl-D-galactosamine => GT2 + H+ + UDP in the cytosol. beta-1,4-N-acetyl-galactosaminyltransferase (GT3) (EC 2.4.1.92), encoded by B4GALNT1.
- GT2 + UDP-galactose => GT1c + H+ + UDP in the cytosol. beta-1,3-galactosyltransferase (GT2) (EC 2.4.1.62), encoded by B3GALT4.
- CMP-N-acetylneuraminate + GT1c => CMP + GQ1c + H+ in the cytosol. ST6 N-acetylgalactosaminide alpha-2,6-sialyltransferase (CMP-N-acetylneuraminate) (EC 2.4.3.3), encoded by ST6GALNAC2.
- GA1 + H2O => GA2 + galactose in the cytosol. beta-galactosidase (GA1) (EC 3.2.1.23), encoded by LCT and GLB1L and GLB1 and TMPPE.
- CMP-N-acetylneuraminate + GA1 => CMP + GM1 + H+ in the cytosol. ST3 beta-galactoside alpha-2,3-sialyltransferase (CMP-N-acetylneuraminate) (EC 2.4.3.9), encoded by ST3GAL5.

Genes: B4GALNT1, B3GALT4, ST3GAL1, ST3GAL4, ST3GAL2, LCT, GLB1L, GLB1, TMPPE, ST3GAL5, HEXB, HEXD, HEXA, ST8SIA5, ST6GALNAC5, ST6GALNAC4, ST6GALNAC6, ST6GALNAC3, NEU2, NEU3, NEU4, NEU1, ST8SIA1, ST6GALNAC2, GAL3ST1